Microbial metabolism in diverse environments - Stenotrophomonas sp. 169 (part 1 of 2)
KEGG pathway steq01120
Organism: Stenotrophomonas sp. 169 (Prokaryotes > Bacteria > other Gammaproteobacteria > Stenotrophomonas)
Genes are placed on KEGG's reference pathway by orthology. The organism may not use every step.
Only part of this genome's gene assignments is listed here.
Class: Pathway map

Pentose phosphate pathway (Pentose phosphate cycle) (module M00004, complete in this genome):
1. beta-D-Glucose 6-phosphate <=> D-Glucono-1,5-lactone 6-phosphate. beta-D-Glucose 6-phosphate + NADP+ <=> D-Glucono-1,5-lactone 6-phosphate + NADPH + H+ (R02736, EC 1.1.1.363, 1.1.1.49). Catalysed by glucose-6-phosphate 1-dehydrogenase: zwf (ICJ04_11380). Alternatively: beta-D-Glucose 6-phosphate + NAD+ <=> D-Glucono-1,5-lactone 6-phosphate + NADH + H+ (R10907, EC 1.1.1.363). Catalysed by glucose-6-phosphate 1-dehydrogenase: zwf.
2. D-Glucono-1,5-lactone 6-phosphate <=> 6-Phospho-D-gluconate. D-Glucono-1,5-lactone 6-phosphate + H2O <=> 6-Phospho-D-gluconate (R02035, EC 3.1.1.31). Catalysed by 6-phosphogluconolactonase: pgl (ICJ04_11390).
3. 6-Phospho-D-gluconate <=> D-Ribulose 5-phosphate. 6-Phospho-D-gluconate + NADP+ <=> D-Ribulose 5-phosphate + CO2 + NADPH + H+ (R01528, EC 1.1.1.44). Catalysed by 6-phosphogluconate dehydrogenase: gnd (ICJ04_03445). Alternatively: 6-Phospho-D-gluconate + NAD+ <=> D-Ribulose 5-phosphate + CO2 + NADH + H+ (R10221, EC 1.1.1.343). Catalysed by 6-phosphogluconate dehydrogenase: gnd.
4. D-Ribulose 5-phosphate <=> D-Xylulose 5-phosphate (R01529, EC 5.1.3.1). Catalysed by ribulose-phosphate 3-epimerase: ICJ04_16595.
5. From the product of step 3: D-Ribulose 5-phosphate <=> D-Ribose 5-phosphate. D-Ribose 5-phosphate <=> D-Ribulose 5-phosphate (R01056, EC 5.3.1.6). Catalysed by ribose 5-phosphate isomerase A: rpiA (ICJ04_04070).
6. D-Ribose 5-phosphate + D-Xylulose 5-phosphate <=> Sedoheptulose 7-phosphate + D-Glyceraldehyde 3-phosphate. Sedoheptulose 7-phosphate + D-Glyceraldehyde 3-phosphate <=> D-Ribose 5-phosphate + D-Xylulose 5-phosphate (R01641, EC 2.2.1.1). Catalysed by transketolase: tkt (ICJ04_04305).
7. Sedoheptulose 7-phosphate + D-Glyceraldehyde 3-phosphate <=> D-Erythrose 4-phosphate + D-Fructose 6-phosphate (R08575, EC 2.2.1.2). Catalysed by transaldolase: ICJ04_15210.
8. D-Erythrose 4-phosphate + D-Xylulose 5-phosphate <=> D-Fructose 6-phosphate + D-Glyceraldehyde 3-phosphate. D-Fructose 6-phosphate + D-Glyceraldehyde 3-phosphate <=> D-Erythrose 4-phosphate + D-Xylulose 5-phosphate (R01067, EC 2.2.1.1). Catalysed by transketolase: tkt.
9. D-Fructose 6-phosphate <=> alpha-D-Glucose 6-phosphate. alpha-D-Glucose 6-phosphate <=> D-Fructose 6-phosphate (R13199, EC 5.3.1.9). Catalysed by glucose-6-phosphate isomerase: pgi (ICJ04_11430).
10. alpha-D-Glucose 6-phosphate <=> beta-D-Glucose 6-phosphate (R02739, EC 5.1.3.15, 5.3.1.9). Catalysed by glucose-6-phosphate 1-epimerase: ICJ04_17980; glucose-6-phosphate isomerase: pgi.

Methylcitrate cycle (module M00982, complete in this genome):
1. Oxaloacetate + Propanoyl-CoA <=> 2-Methylcitrate. 2-Methylcitrate + CoA <=> Propanoyl-CoA + Oxaloacetate + H2O (R00931, EC 2.3.3.5). Catalysed by 2-methylcitrate synthase: prpC (ICJ04_13000).
2. 2-Methylcitrate <=> 2-Methyl-trans-aconitate. 2-Methylcitrate <=> 2-Methyl-trans-aconitate + H2O (R11263, EC 4.2.1.117). Catalysed by 2-methylcitrate dehydratase (2-methyl-trans-aconitate forming): acnD (ICJ04_12995).
3. 2-Methyl-trans-aconitate <=> (Z)-But-2-ene-1,2,3-tricarboxylate (R11264, EC 5.3.3.-). Catalysed by 2-methylaconitate isomerase: prpF (ICJ04_12990).
4. (Z)-But-2-ene-1,2,3-tricarboxylate <=> (2S,3R)-3-Hydroxybutane-1,2,3-tricarboxylate. (2S,3R)-3-Hydroxybutane-1,2,3-tricarboxylate <=> (Z)-But-2-ene-1,2,3-tricarboxylate + H2O (R04425, EC 4.2.1.99). Catalysed by aconitate hydratase 2 / 2-methylisocitrate dehydratase: acnB (ICJ04_10115); aconitate hydratase A / 2-methylisocitrate dehydratase: acnA (ICJ04_10130).
5. (2S,3R)-3-Hydroxybutane-1,2,3-tricarboxylate <=> Succinate. (2S,3R)-3-Hydroxybutane-1,2,3-tricarboxylate <=> Pyruvate + Succinate (R00409, EC 4.1.3.30). Catalysed by isocitrate/methylisocitrate lyase: aceA (ICJ04_01000); methylisocitrate lyase: prpB (ICJ04_13005).
6. Succinate <=> Fumarate. Quinone + Succinate <=> Hydroquinone + Fumarate (R02164, EC 1.3.5.1). Catalysed by succinate dehydrogenase flavoprotein subunit: ICJ04_11355; succinate dehydrogenase iron-sulfur subunit: ICJ04_11350; succinate dehydrogenase cytochrome b subunit: sdhC (ICJ04_11365); succinate dehydrogenase membrane anchor subunit: sdhD (ICJ04_11360).
7. Fumarate <=> (S)-Malate. (S)-Malate <=> Fumarate + H2O (R01082, EC 4.2.1.2). Catalysed by fumarate hydratase, class I: ICJ04_07385; fumarate hydratase, class II: ICJ04_07490.
8. (S)-Malate <=> Oxaloacetate. (S)-Malate + NAD+ <=> Oxaloacetate + NADH + H+ (R00342, EC 1.1.1.37). Catalysed by malate dehydrogenase: ICJ04_14680. Alternatively: (S)-Malate + Quinone <=> Oxaloacetate + Hydroquinone (R00361, EC 1.1.5.4). Catalysed by malate dehydrogenase (quinone): mqo (ICJ04_05135).

Entner-Doudoroff pathway, glucose-6P => glyceraldehyde-3P + pyruvate (module M00008, complete in this genome):
1. beta-D-Glucose 6-phosphate <=> D-Glucono-1,5-lactone 6-phosphate. Reaction R02736 (zwf), as in step 1 of module M00004.
2. D-Glucono-1,5-lactone 6-phosphate <=> 6-Phospho-D-gluconate. Reaction R02035 (pgl), as in step 2 of module M00004.
3. 6-Phospho-D-gluconate <=> 2-Dehydro-3-deoxy-6-phospho-D-gluconate. 6-Phospho-D-gluconate <=> 2-Dehydro-3-deoxy-6-phospho-D-gluconate + H2O (R02036, EC 4.2.1.12). Catalysed by phosphogluconate dehydratase: ICJ04_11395.
4. 2-Dehydro-3-deoxy-6-phospho-D-gluconate <=> D-Glyceraldehyde 3-phosphate + Pyruvate (R05605, EC 4.1.2.14). Catalysed by 2-dehydro-3-deoxyphosphogluconate aldolase / (4S)-4-hydroxy-2-oxoglutarate aldolase: eda (ICJ04_00135), eda (ICJ04_11400).

Reductive pentose phosphate cycle (Calvin cycle) (module M00165, partly present):
1. CO2 + D-Ribulose 1,5-bisphosphate <=> 3-Phospho-D-glycerate. Reaction R00024.
2. 3-Phospho-D-glycerate <=> 3-Phospho-D-glyceroyl phosphate. ATP + 3-Phospho-D-glycerate <=> ADP + 3-Phospho-D-glyceroyl phosphate (R01512, EC 2.7.2.3). Catalysed by phosphoglycerate kinase: ICJ04_04375.
3. 3-Phospho-D-glyceroyl phosphate <=> D-Glyceraldehyde 3-phosphate. D-Glyceraldehyde 3-phosphate + Orthophosphate + NAD+ <=> 3-Phospho-D-glyceroyl phosphate + NADH + H+ (R01061, EC 1.2.1.12). Catalysed by glyceraldehyde 3-phosphate dehydrogenase (phosphorylating): gap (ICJ04_04355).
4. D-Glyceraldehyde 3-phosphate <=> Glycerone phosphate (R01015, EC 5.3.1.1). Catalysed by triosephosphate isomerase (TIM): ICJ04_06695.
5. D-Glyceraldehyde 3-phosphate + Glycerone phosphate <=> D-Fructose 1,6-bisphosphate. D-Fructose 1,6-bisphosphate <=> Glycerone phosphate + D-Glyceraldehyde 3-phosphate (R01068, EC 4.1.2.13). Catalysed by fructose-bisphosphate aldolase, class I: ICJ04_04390.
6. D-Fructose 1,6-bisphosphate <=> D-Fructose 6-phosphate. D-Fructose 1,6-bisphosphate + H2O <=> D-Fructose 6-phosphate + Orthophosphate (R00762, EC 3.1.3.11). Catalysed by fructose-1,6-bisphosphatase I: ICJ04_00090.
7. D-Fructose 6-phosphate + D-Glyceraldehyde 3-phosphate <=> D-Erythrose 4-phosphate + D-Xylulose 5-phosphate. Reaction R01067 (tkt), as in step 8 of module M00004.
8. D-Erythrose 4-phosphate + Glycerone phosphate <=> Sedoheptulose 1,7-bisphosphate. Sedoheptulose 1,7-bisphosphate <=> Glycerone phosphate + D-Erythrose 4-phosphate (R01829, EC 4.1.2.13). Catalysed by fructose-bisphosphate aldolase, class I: ICJ04_04390.
9. From the product of step 7: D-Erythrose 4-phosphate + D-Fructose 6-phosphate <=> Sedoheptulose 7-phosphate + D-Glyceraldehyde 3-phosphate. Reaction R08575 (ICJ04_15210), as in step 7 of module M00004.
10. From the product of step 8: Sedoheptulose 1,7-bisphosphate <=> Sedoheptulose 7-phosphate. Reaction R01845.
11. Sedoheptulose 7-phosphate + D-Glyceraldehyde 3-phosphate <=> D-Ribose 5-phosphate + D-Xylulose 5-phosphate. Reaction R01641 (tkt), as in step 6 of module M00004.
12. D-Ribose 5-phosphate <=> D-Ribulose 5-phosphate. Reaction R01056 (rpiA), as in step 5 of module M00004.
13. From the product of step 11: D-Xylulose 5-phosphate <=> D-Ribulose 5-phosphate. Reaction R01529 (ICJ04_16595), as in step 4 of module M00004.
14. D-Ribulose 5-phosphate <=> D-Ribulose 1,5-bisphosphate. Reaction R01523.

Reductive citrate cycle (Arnon-Buchanan cycle) (module M00173, partly present):
1. Acetyl-CoA <=> Pyruvate. Reaction R01196 or R10866.
2. Pyruvate <=> Phosphoenolpyruvate. ATP + Pyruvate + H2O <=> AMP + Phosphoenolpyruvate + Orthophosphate (R00199, EC 2.7.9.2). Catalysed by pyruvate, water dikinase: ppsA (ICJ04_08365).
3. Phosphoenolpyruvate <=> Oxaloacetate. Orthophosphate + Oxaloacetate <=> H2O + Phosphoenolpyruvate + CO2 (R00345, EC 4.1.1.31). Catalysed by phosphoenolpyruvate carboxylase: ppc (ICJ04_03065).
4. Oxaloacetate <=> (S)-Malate. Reaction R00342 (ICJ04_14680), as in step 8 of module M00982.
5. (S)-Malate <=> Fumarate. Reaction R01082 (ICJ04_07385, ICJ04_07490), as in step 7 of module M00982.
6. Fumarate <=> Succinate. Reaction R02164 (ICJ04_11355, ICJ04_11350, sdhC, sdhD), as in step 6 of module M00982.
7. Succinate <=> Succinyl-CoA. ATP + Succinate + CoA <=> ADP + Orthophosphate + Succinyl-CoA (R00405, EC 6.2.1.5). Catalysed by succinyl-CoA synthetase alpha subunit: sucD (ICJ04_13710); succinyl-CoA synthetase beta subunit: sucC (ICJ04_13715).
8. Succinyl-CoA <=> 2-Oxoglutarate. Reaction R01197.
9. 2-Oxoglutarate <=> Isocitrate. Isocitrate + NADP+ <=> 2-Oxoglutarate + CO2 + NADPH + H+ (R00267, EC 1.1.1.42). Catalysed by isocitrate dehydrogenase: ICJ04_16380.
10. Isocitrate <=> cis-Aconitate. Isocitrate <=> cis-Aconitate + H2O (R01900, EC 4.2.1.3). Catalysed by aconitate hydratase 2 / 2-methylisocitrate dehydratase: acnB; aconitate hydratase A / 2-methylisocitrate dehydratase: acnA.
11. cis-Aconitate <=> Citrate. Citrate <=> cis-Aconitate + H2O (R01325, EC 4.2.1.3). Catalysed by aconitate hydratase 2 / 2-methylisocitrate dehydratase: acnB; aconitate hydratase A / 2-methylisocitrate dehydratase: acnA.
12. Citrate <=> (3S)-Citryl-CoA. Reaction R01322.
13. (3S)-Citryl-CoA <=> Oxaloacetate + Acetyl-CoA. Reaction R00354.

Further reactions:
  Acetyl-CoA <=> Malonyl-CoA. ATP + Acetyl-CoA + HCO3- <=> ADP + Orthophosphate + Malonyl-CoA (R00742, EC 6.4.1.2). Catalysed by acetyl-CoA carboxylase, biotin carboxylase subunit: accC (ICJ04_16245); acetyl-CoA carboxylase carboxyl transferase subunit alpha: ICJ04_12660; acetyl-CoA carboxylase carboxyl transferase subunit beta: ICJ04_06675; acetyl-CoA carboxylase biotin carboxyl carrier protein: ICJ04_16240.
  3-Hydroxypropionyl-CoA <=> Propenoyl-CoA. 3-Hydroxypropionyl-CoA <=> Propenoyl-CoA + H2O (R03045, EC 4.2.1.17). Catalysed by 3-hydroxyacyl-CoA dehydrogenase / enoyl-CoA hydratase / 3-hydroxybutyryl-CoA epimerase: ICJ04_05805.
  Propenoyl-CoA <=> Propanoyl-CoA. Propanoyl-CoA + NADP+ <=> Propenoyl-CoA + NADPH + H+ (R00919, EC 1.3.1.-). Catalysed by acrylyl-CoA reductase (NADPH): ICJ04_12950, ICJ04_13865.
  Crotonoyl-CoA <=> (S)-3-Hydroxybutanoyl-CoA. (S)-3-Hydroxybutanoyl-CoA <=> Crotonoyl-CoA + H2O (R03026, EC 4.2.1.17). Catalysed by 3-hydroxyacyl-CoA dehydrogenase / enoyl-CoA hydratase / 3-hydroxybutyryl-CoA epimerase: ICJ04_05805.
  (S)-3-Hydroxybutanoyl-CoA <=> Acetoacetyl-CoA. (S)-3-Hydroxybutanoyl-CoA + NAD+ <=> Acetoacetyl-CoA + NADH + H+ (R01975, EC 1.1.1.35). Catalysed by 3-hydroxyacyl-CoA dehydrogenase / enoyl-CoA hydratase / 3-hydroxybutyryl-CoA epimerase: ICJ04_05805; 3-hydroxyacyl-CoA dehydrogenase: ICJ04_10785.
  Acetoacetyl-CoA <=> Acetyl-CoA. 2 Acetyl-CoA <=> CoA + Acetoacetyl-CoA (R00238, EC 2.3.1.16, 2.3.1.9). Catalysed by acetyl-CoA C-acetyltransferase: ICJ04_00660, ICJ04_05935; acetyl-CoA acyltransferase: ICJ04_10790.
  2-Hydroxymuconate <=> gamma-Oxalocrotonate (R03966, EC 5.3.2.6). Catalysed by 4-oxalocrotonate tautomerase: ICJ04_08100.
  2-Hydroxy-2,4-pentadienoate <=> 4-Hydroxy-2-oxopentanoate. 2-Hydroxy-2,4-pentadienoate + H2O <=> 4-Hydroxy-2-oxopentanoate (R02601, EC 4.2.1.80). Catalysed by 2-keto-4-pentenoate hydratase: ICJ04_00185.
  2-Hydroxy-5-methyl-cis,cis-muconate <=> 2-Oxo-5-methyl-cis-muconate (R05389, EC 5.3.2.6). Catalysed by 4-oxalocrotonate tautomerase: ICJ04_08100.
  Acetoacetyl-CoA <=> (R)-3-Hydroxybutanoyl-CoA. (R)-3-Hydroxybutanoyl-CoA + NADP+ <=> Acetoacetyl-CoA + NADPH + H+ (R01977, EC 1.1.1.36). Catalysed by acetoacetyl-CoA reductase: phbB (ICJ04_03720), phbB (ICJ04_07055).
  Oxaloacetate + Acetyl-CoA <=> Citrate. Citrate + CoA <=> Acetyl-CoA + H2O + Oxaloacetate (R00351, EC 2.3.3.1, 2.3.3.5). Catalysed by citrate synthase: ICJ04_04185; 2-methylcitrate synthase: prpC.
  Isocitrate <=> Oxalosuccinate. Isocitrate + NADP+ <=> Oxalosuccinate + NADPH + H+ (R01899, EC 1.1.1.42). Catalysed by isocitrate dehydrogenase: ICJ04_16380.
  Oxalosuccinate <=> 2-Oxoglutarate. Oxalosuccinate <=> 2-Oxoglutarate + CO2 (R00268, EC 1.1.1.42). Catalysed by isocitrate dehydrogenase: ICJ04_16380.
  2-Oxoglutarate <=> L-Glutamate. L-Glutamate + NADP+ + H2O <=> 2-Oxoglutarate + Ammonia + NADPH + H+ (R00248, EC 1.4.1.13). Catalysed by glutamate synthase (NADPH) large chain: gltB (ICJ04_00400); glutamate synthase (NADPH) small chain: ICJ04_00395.
  5-Oxopentanoate <=> Glutarate. 5-Oxopentanoate + NAD+ + H2O <=> Glutarate + NADH + H+ (R02401, EC 1.2.1.20). Catalysed by succinate-semialdehyde dehydrogenase / glutarate-semialdehyde dehydrogenase: ICJ04_12190.
  Glutaryl-CoA <=> Crotonoyl-CoA. Glutaryl-CoA + Electron-transferring flavoprotein <=> Crotonoyl-CoA + Reduced electron-transferring flavoprotein + CO2 (R02488, EC 1.3.8.6). Catalysed by glutaryl-CoA dehydrogenase: ICJ04_00930.
  L-Lysine <=> D-Lysine (R00460, EC 5.1.1.10). Catalysed by amino-acid racemase: ICJ04_04345.
  L-2-Aminoadipate 6-semialdehyde <=> L-2-Aminoadipate (R13037). Catalysed by L-aminoadipate-semialdehyde dehydrogenase: ICJ04_10640.
  2-Oxoadipate <=> (R)-2-Hydroxyglutarate. 2-Oxoadipate + Oxygen <=> (R)-2-Hydroxyglutarate + CO2 (R13011, EC 1.13.11.93). Catalysed by 2-oxoadipate dioxygenase/decarboxylase: ICJ04_01875.
  Glycine <=> L-Serine. 5,10-Methylenetetrahydrofolate + Glycine + H2O <=> Tetrahydrofolate + L-Serine (R00945, EC 2.1.2.1). Catalysed by glycine hydroxymethyltransferase: ICJ04_02835.
  Hydroxypyruvate <=> D-Glycerate. D-Glycerate + NAD+ <=> Hydroxypyruvate + NADH + H+ (R01388, EC 1.1.1.81). Catalysed by glyoxylate/hydroxypyruvate/2-ketogluconate reductase: ICJ04_06630.
  2-Phospho-D-glycerate <=> Phosphoenolpyruvate. 2-Phospho-D-glycerate <=> Phosphoenolpyruvate + H2O (R00658, EC 4.2.1.11). Catalysed by enolase 1/2/3: eno (ICJ04_11740).
  5-Carboxy-2-pentenoyl-CoA <=> (3S)-3-Hydroxyadipyl-CoA. 5-Carboxy-2-pentenoyl-CoA + H2O <=> (3S)-3-Hydroxyadipyl-CoA (R06942, EC 4.2.1.17). Catalysed by 3-hydroxyacyl-CoA dehydrogenase / enoyl-CoA hydratase / 3-hydroxybutyryl-CoA epimerase: ICJ04_05805.
  (3S)-3-Hydroxyadipyl-CoA <=> 3-Oxoadipyl-CoA. (3S)-3-Hydroxyadipyl-CoA + NAD+ <=> 3-Oxoadipyl-CoA + NADH + H+ (R06941, EC 1.1.1.35). Catalysed by 3-hydroxyacyl-CoA dehydrogenase / enoyl-CoA hydratase / 3-hydroxybutyryl-CoA epimerase: ICJ04_05805.
  3-Oxoadipyl-CoA <=> Succinyl-CoA. Succinyl-CoA + Acetyl-CoA <=> CoA + 3-Oxoadipyl-CoA (R00829, EC 2.3.1.16, 2.3.1.174). Catalysed by acetyl-CoA acyltransferase: ICJ04_10790; 3-oxoadipyl-CoA thiolase: pcaF (ICJ04_10940).
  Acetate <=> Acetyl-CoA. ATP + Acetate + CoA <=> AMP + Diphosphate + Acetyl-CoA (R00235, EC 6.2.1.1). Catalysed by acetyl-CoA synthetase: acs (ICJ04_17690).
  10-Formyltetrahydrofolate <=> 5,10-Methenyltetrahydrofolate. 5,10-Methenyltetrahydrofolate + H2O <=> 10-Formyltetrahydrofolate + H+ (R01655, EC 3.5.4.9). Catalysed by methylenetetrahydrofolate dehydrogenase (NADP+) / methenyltetrahydrofolate cyclohydrolase: folD (ICJ04_10730).
  5,10-Methenyltetrahydrofolate <=> 5,10-Methylenetetrahydrofolate. 5,10-Methylenetetrahydrofolate + NADP+ <=> 5,10-Methenyltetrahydrofolate + NADPH (R01220, EC 1.5.1.5). Catalysed by methylenetetrahydrofolate dehydrogenase (NADP+) / methenyltetrahydrofolate cyclohydrolase: folD.
  5,10-Methylenetetrahydrofolate <=> 5-Methyltetrahydrofolate. 5-Methyltetrahydrofolate + NAD+ <=> 5,10-Methylenetetrahydrofolate + NADH + H+ (R07168, EC 1.5.1.54). Catalysed by methylenetetrahydrofolate reductase (NADH): metF (ICJ04_03035).
  (2R)-3-Sulfolactate <=> 3-Sulfopyruvate. (2R)-3-Sulfolactate + NAD+ <=> 3-Sulfopyruvate + NADH + H+ (R07136, EC 1.1.1.37). Catalysed by malate dehydrogenase: ICJ04_14680.
  D-Galactonate <=> 2-Dehydro-3-deoxy-D-galactonate. D-Galactonate <=> 2-Dehydro-3-deoxy-D-galactonate + H2O (R03033, EC 4.2.1.6). Catalysed by galactonate dehydratase: dgoD (ICJ04_05070).
  L-Aspartate <=> 4-Phospho-L-aspartate. ATP + L-Aspartate <=> ADP + 4-Phospho-L-aspartate (R00480, EC 2.7.2.4). Catalysed by bifunctional aspartokinase / homoserine dehydrogenase 1: thrA (ICJ04_10465); bifunctional diaminopimelate decarboxylase / aspartate kinase: ICJ04_04930.
  4-Phospho-L-aspartate <=> L-Aspartate 4-semialdehyde. L-Aspartate 4-semialdehyde + Orthophosphate + NADP+ <=> 4-Phospho-L-aspartate + NADPH + H+ (R02291, EC 1.2.1.11). Catalysed by aspartate-semialdehyde dehydrogenase: ICJ04_06635.
  2-Dehydro-3-deoxy-D-gluconate <=> 2-Dehydro-3-deoxy-6-phospho-D-gluconate. ATP + 2-Dehydro-3-deoxy-D-gluconate <=> ADP + 2-Dehydro-3-deoxy-6-phospho-D-gluconate (R01541, EC 2.7.1.45). Catalysed by 2-dehydro-3-deoxygluconokinase: ICJ04_00140.
  3-Oxopropanoate <=> Acetyl-CoA. 3-Oxopropanoate + CoA + NAD+ <=> Acetyl-CoA + CO2 + NADH + H+ (R00705, EC 1.2.1.18, 1.2.1.27). Catalysed by malonate-semialdehyde dehydrogenase (acetylating) / methylmalonate-semialdehyde dehydrogenase: ICJ04_01195.
  3-Oxopropanoate <=> Acetyl-CoA. 3-Oxopropanoate + CoA + NADP+ <=> Acetyl-CoA + CO2 + NADPH + H+ (R00706, EC 1.2.1.18). Catalysed by malonate-semialdehyde dehydrogenase (acetylating) / methylmalonate-semialdehyde dehydrogenase: ICJ04_01195.
  D-Fructose 6-phosphate <=> D-Fructose 1,6-bisphosphate. ATP + D-Fructose 6-phosphate <=> ADP + D-Fructose 1,6-bisphosphate (R00756, EC 2.7.1.11). Catalysed by ATP-dependent phosphofructokinase / diphosphate-dependent phosphofructokinase: ICJ04_03975.
  (S)-Malate <=> Pyruvate + CO2. (S)-Malate + NADP+ <=> Pyruvate + CO2 + NADPH + H+ (R00216, EC 1.1.1.40). Catalysed by malate dehydrogenase (oxaloacetate-decarboxylating)(NADP+): ICJ04_03770.
  Sulfite <=> Hydrogen sulfide. Hydrogen sulfide + 3 NADP+ + 3 H2O <=> Sulfite + 3 NADPH + 3 H+ (R00858, EC 1.8.1.2). Catalysed by sulfite reductase (NADPH) flavoprotein alpha-component: ICJ04_04790, ICJ04_16005.
  2-Oxo-2,3-dihydrofuran-5-acetate <=> 3-Oxoadipate. 2-Oxo-2,3-dihydrofuran-5-acetate + H2O <=> 3-Oxoadipate (R02991, EC 3.1.1.24). Catalysed by 3-oxoadipate enol-lactonase: pcaD (ICJ04_10920).
  3-(Methylthio)propanoyl-CoA <=> 3-(Methylthio)acryloyl-CoA. 3-(Methylthio)propanoyl-CoA + Acceptor <=> 3-(Methylthio)acryloyl-CoA + Reduced acceptor (R11130, EC 1.3.99.41). Catalysed by 3-(methylsulfanyl)propanoyl-CoA dehydrogenase: ICJ04_06935.
  Glycolate <=> Glyoxylate. Glycolate + NADP+ <=> Glyoxylate + NADPH + H+ (R00465, EC 1.1.1.79). Catalysed by glyoxylate/hydroxypyruvate/2-ketogluconate reductase: ICJ04_06630.
  Succinate <=> Succinyl-CoA. Succinyl-CoA + Acetate <=> Acetyl-CoA + Succinate (R10343, EC 2.8.3.18). Catalysed by succinyl-CoA:acetate CoA-transferase: ICJ04_01885.
  Fumarate + Acetoacetate <=> 4-Fumarylacetoacetate. Acetoacetate + Fumarate <=> 4-Fumarylacetoacetate + H2O (R01364, EC 3.7.1.2). Catalysed by fumarylacetoacetate (FAA) hydrolase: ICJ04_02405.
  (S)-Malate <=> Glyoxylate. (S)-Malate + CoA <=> Acetyl-CoA + H2O + Glyoxylate (R00472, EC 2.3.3.9). Catalysed by malate synthase: ICJ04_00995.
  Pyruvate <=> Phosphoenolpyruvate. ATP + Pyruvate <=> ADP + Phosphoenolpyruvate (R00200, EC 2.7.1.40). Catalysed by pyruvate kinase: pyk (ICJ04_04385).
  Pyruvate <=> Acetyl-CoA. Pyruvate + CoA + NAD+ <=> Acetyl-CoA + CO2 + NADH + H+ (R00209, EC 1.2.1.104). Catalysed by pyruvate dehydrogenase E1 component: aceE (ICJ04_01955); dihydrolipoyl dehydrogenase: lpdA (ICJ04_07460), lpdA (ICJ04_15505); pyruvate dehydrogenase E2 component (dihydrolipoyllysine-residue acetyltransferase): aceF (ICJ04_15510).
  Succinate semialdehyde <=> Succinate. Succinate semialdehyde + NAD+ + H2O <=> Succinate + NADH + H+ (R00713, EC 1.2.1.16). Catalysed by succinate-semialdehyde dehydrogenase / glutarate-semialdehyde dehydrogenase: ICJ04_12190.
  Succinate semialdehyde <=> Succinate. Succinate semialdehyde + NADP+ + H2O <=> Succinate + NADPH + H+ (R00714, EC 1.2.1.16, 1.2.1.79). Catalysed by succinate-semialdehyde dehydrogenase / glutarate-semialdehyde dehydrogenase: ICJ04_12190.
  L-Glutamate <=> L-Glutamine. 2 L-Glutamate + NADP+ <=> L-Glutamine + 2-Oxoglutarate + NADPH + H+ (R00114, EC 1.4.1.13). Catalysed by glutamate synthase (NADPH) large chain: gltB; glutamate synthase (NADPH) small chain: ICJ04_00395.
  L-Glutamate <=> 2-Oxoglutarate. L-Glutamate + NAD+ + H2O <=> 2-Oxoglutarate + Ammonia + NADH + H+ (R00243, EC 1.4.1.2). Catalysed by glutamate dehydrogenase: ICJ04_07595.
  2-Oxoglutarate <=> Succinyl-CoA. 2-Oxoglutarate + CoA + NAD+ <=> Succinyl-CoA + CO2 + NADH + H+ (R08549, EC 1.2.1.105). Catalysed by 2-oxoglutarate dehydrogenase E1 component: ICJ04_07470; dihydrolipoyl dehydrogenase: lpdA; 2-oxoglutarate dehydrogenase E2 component (dihydrolipoamide succinyltransferase): sucB (ICJ04_07465).
  L-Glutamate <=> L-Glutamyl-tRNA(Glu). tRNA(Glu) + L-Glutamate + ATP <=> L-Glutamyl-tRNA(Glu) + Diphosphate + AMP (R05578, EC 6.1.1.17). Catalysed by glutamyl-tRNA synthetase: gltX (ICJ04_05765).
